One subsystem of Model Exported from COBRA Toolbox (emilpaulitz/PCM), a genome-scale metabolic model of an organism or community that the file does not name: 12 reactions and 8 genes.

1. L-Leucine:2-oxoglutarate aminotransferase, EC 2.6.1.42
   alpha-Ketoglutarate, 2-Oxoglutarate + L-Leucine -> Glutamate + 4-Methyl-2-oxopentanoate  (chloroplast)
   Genes: ATAre_2_3G45000

2. L-Leucine:2-oxoglutarate aminotransferase (reversible), EC 2.6.1.42
   Glutamate + 4-Methyl-2-oxopentanoate -> alpha-Ketoglutarate, 2-Oxoglutarate + L-Leucine  (chloroplast)
   Genes: ATAre_2_3G45000

3. acetyl-CoA:3-methyl-2-oxobutanoate C-acetyltransferase (thioester-hydrolysing, carboxymethyl-forming);, EC 2.3.3.13
   H2O, water + [FA0705] CoA 2:0 [Acetyl coenzyme A] + 3-Methyl-2-oxobutanoate -> H+, proton + alpha-Isopropylmalate + CoA  (chloroplast)
   Genes: ATAre_2_1G27050

4. 2-Isopropylmalate hydro-lyase, EC 4.2.1.33
   2 H+, proton + alpha-Isopropylmalate -> H2O, water + 2-Isopropylmaleate  (chloroplast)
   Genes: ATAre_2_2G41940 and ATAre_2_4G20510

5. acetyl-CoA:3-methyl-2-oxobutanoate C-acetyltransferase (thioester-hydrolysing, carboxymethyl-forming);, EC 2.3.3.13
   H2O, water + [FA0705] CoA 2:0 [Acetyl coenzyme A] + 3-Methyl-2-oxobutanoate -> H+, proton + alpha-Isopropylmalate + CoA  (chloroplast)
   Genes: ATAre_2_1G65880

6. 3-Isopropylmalate hydro-lyase, EC 4.2.1.33
   2 H+, proton + (2R,3S)-3-Isopropylmalate -> H2O, water + 2-Isopropylmaleate  (chloroplast)
   Genes: ATAre_2_2G41940 and ATAre_2_4G20510

7. acetyl-CoA:3-methyl-2-oxobutanoate C-acetyltransferase (thioester-hydrolysing, carboxymethyl-forming);, EC 2.3.3.13
   H2O, water + [FA0705] CoA 2:0 [Acetyl coenzyme A] + 3-Methyl-2-oxobutanoate -> H+, proton + alpha-Isopropylmalate + CoA  (chloroplast)
   Genes: ATAre_2_5G29630

8. (2R,3S)-3-isopropylmalate:NAD+ oxidoreductase, EC 1.1.1.85
   H+, proton + (2R,3S)-3-Isopropylmalate + NAD+ -> NADH + (2S)-2-Isopropyl-3-oxosuccinate  (chloroplast)
   Genes: ATAre_2_1G72210

9. 2-Oxo-4-methyl-3-carboxypentanoate decarboxylation, EC 1.1.1.85
   (2S)-2-Isopropyl-3-oxosuccinate -> H+, proton + 4-Methyl-2-oxopentanoate + CO2, carbon dioxide  (chloroplast)
   Genes: ATAre_2_1G72210

10. acetyl-CoA:3-methyl-2-oxobutanoate C-acetyltransferase (thioester-hydrolysing, carboxymethyl-forming);, EC 2.3.3.13
   H2O, water + [FA0705] CoA 2:0 [Acetyl coenzyme A] + 3-Methyl-2-oxobutanoate -> H+, proton + alpha-Isopropylmalate + CoA  (chloroplast)
   Genes: ATAre_2_5G29640

11. 2-Isopropylmalate hydro-lyase (reversible), EC 4.2.1.33
   H2O, water + 2-Isopropylmaleate -> 2 H+, proton + alpha-Isopropylmalate  (chloroplast)
   Genes: ATAre_2_2G41940 and ATAre_2_4G20510

12. 3-Isopropylmalate hydro-lyase (reversible), EC 4.2.1.33
   H2O, water + 2-Isopropylmaleate -> 2 H+, proton + (2R,3S)-3-Isopropylmalate  (chloroplast)
   Genes: ATAre_2_2G41940 and ATAre_2_4G20510

Subsystem: MetaCyc:L-leucine biosynthesis